One subsystem of AGORA 1.03 Fusobacterium nucleatum subsp. nucleatum ATCC 25586, a genome-scale metabolic model of Fusobacterium nucleatum subsp. nucleatum ATCC 25586: 18 reactions and 10 genes.

- L-aspartate(1-) + H2O + O2 => Hydrogen peroxide + Ammonium + Oxaloacetate in the cytosol. L-aspartate oxidase (EC 1.4.3.16, 1.4.3.2), encoded by g.191.peg.1956.
- L-aspartate(1-) + Fumarate => H+ + Iminoaspartate + Succinate in the cytosol. L-aspartate oxidase (EC 1.5.99), no gene assigned.
- Dihydroxyacetone phosphate + Iminoaspartate => 2 H2O + phosphate + quinolinate(2-) in the cytosol. quinolinate synthase (EC 2.5.1.72), encoded by g.191.peg.1081.
- 2 H+ + 5-Phospho-alpha-D-ribose 1-diphosphate + quinolinate(2-) => CO2 + Nicotinate D-ribonucleotide + Diphosphate in the cytosol. Nicotinate-Nucleotide Diphosphorylase (Carboxylating) (EC 2.4.2.19), encoded by g.191.peg.1623.
- ATP + H+ + Nicotinate D-ribonucleotide => Deamino-NAD+ + Diphosphate in the cytosol. Nicotinate-Nucleotide Adenylyltransferase (EC 2.7.7.1, 2.7.7.18), encoded by ((g.191.peg.491)) or ((g.191.peg.491)).
- ATP + Deamino-NAD+ + Ammonium => AMP + H+ + NAD+ + Diphosphate in the cytosol. NAD synthase (nh3) (EC 6.3.1.5, 6.3.5.1), encoded by g.191.peg.870.
- ATP + Deamino-NAD+ + L-glutamine + H2O => AMP + L-glutamate(1-) + H+ + NAD+ + Diphosphate in the cytosol. NAD Synthase (Glutamine-Hydrolysing) (EC 6.3.5.1), no gene assigned.
- 5,6-Dimethylbenzimidazole + Nicotinate D-ribonucleotide => N1-(5-Phospho-alpha-D-ribosyl)-5,6-dimethylbenzimidazole + H+ + Nicotinate in the cytosol. Nicotinate-nucleotide dimethylbenzimidazole phosphoribosyltransferase (EC 2.4.2.21), encoded by g.191.peg.424.
- H+ + Nicotinate + 5-Phospho-alpha-D-ribose 1-diphosphate => Nicotinate D-ribonucleotide + Diphosphate in the cytosol. NAPRTase (EC 2.4.2.11), encoded by g.191.peg.1302.
- H+ + Nicotinate + alpha-D-Ribose 1-phosphate <=> Nicotinate D-ribonucleoside + phosphate in the cytosol. nucleotide phosphatase (EC 2.4.2.1), encoded by g.191.peg.325.
- L-aspartate(1-) + O2 => Hydrogen peroxide + H+ + Iminoaspartate in the cytosol. L-aspartate oxidase (EC 1.4.3.16), encoded by g.191.peg.1956.
- ATP + NAD+ => ADP + H+ + NADP+ in the cytosol. NAD Kinase (EC 2.7.1.23), encoded by g.191.peg.1051.
- dTTP + NAD+ => dTDP + H+ + NADP+ in the cytosol. NAD kinase (dTTP) (EC 2.7.1.23), encoded by g.191.peg.1051.
- H2O + NAD+ => ADPribose + H+ + Nicotinamide in the cytosol. NAD Nucleosidase (EC 3.2.2.5, 3.2.2.6, 3.5.1.-), no gene assigned.
- H2O + Nicotinamide => Nicotinate + Ammonium in the cytosol. nicotinamidase (EC 3.5.1.19), no gene assigned.
- phosphate + N-Ribosylnicotinamide <=> H+ + Nicotinamide + alpha-D-Ribose 1-phosphate in the cytosol. Purine-Nucleoside Phosphorylase (EC 2.4.2, 2.4.2.1), encoded by g.191.peg.325.
- ATP + H+ + NMN => NAD+ + Diphosphate in the cytosol. nicotinamide-nucleotide adenylyltransferase (EC 2.7.7.1, 2.7.7.18), encoded by g.191.peg.491.
- ADP + H+ + NMN => ATP + N-Ribosylnicotinamide in the cytosol. NMN phosphatase, encoded by g.191.peg.376.

Subsystem: NAD metabolism